1681.0 (lanl/friendlyNets): Folate biosynthesis
Organism: Bifidobacterium bifidum
13 reactions and 8 genes.
The model file names no subsystems; reactions are grouped by the subsystem or pathway that their identifiers have in BiGG, VMH, KEGG or MetaCyc, so a group may be only a fragment of its pathway.

reaction | equation | compartment | EC | gene rule | PMID
rxn01257_c0: chorismate:L-glutamine aminotransferase | L-Glutamine + Chorismate <-> L-Glutamate + ADC | cytosol | 2.6.1.85 | WP_053825278.1 | -
rxn01603_c0: 7,8-dihydropteroate:L-glutamate ligase (ADP-forming) | ATP + L-Glutamate + Dihydropteroate -> ADP + Phosphate + H+ + Dihydrofolate | cytosol | 6.3.2.12, 6.3.2.17 | WP_003821076.1 and WP_003821076.1 | -
rxn00689_c0: Tetrahydrofolate:L-glutamate gamma-ligase (ADP-forming) | ATP + L-Glutamate + Tetrahydrofolate -> THF-L-glutamate + ADP + Phosphate + H+ | cytosol | 6.3.2.17 | WP_003821076.1 | -
rxn03841_c0: 4-amino-4-deoxychorismate pyruvate-lyase | ADC -> Pyruvate + H+ + ABEE | cytosol | 4.1.3.38 | WP_003817853.1 | -
rxn02201_c0: 2-amino-4-hydroxy-6-hydroxymethyl-7,8-dihydropteridine-diphosphate:4-aminobenzoate 2-amino-4-hydroxydihydropteridine-6-methenyltransferase | ABEE + 2-Amino-4-hydroxy-6-hydroxymethyl-7-8-dihydropteridinediphosphate -> PPi + H+ + Dihydropteroate | cytosol | 2.5.1.15 | WP_053825170.1 or WP_053825171.1 | -
rxn02200_c0: 2-amino-4-hydroxy-6-hydroxymethyl-7,8-dihydropteridine:4-aminobenzoate 2-amino-4-hydroxydihydropteridine-6-methenyltransferase | ABEE + 6-hydroxymethyl dihydropterin <-> H2O + Dihydropteroate | cytosol | 2.5.1.15 | WP_053825170.1 or WP_053825171.1 | -
rxn00302_c0: GTP 8,9-hydrolase | H2O + GTP -> Formamidopyrimidine nucleoside triphosphate | cytosol | 3.5.4.16 | WP_003816279.1 | -
rxn03419_c0: formamidopyrimidine nucleoside triphosphate amidohydrolase | Formamidopyrimidine nucleoside triphosphate + H2O <-> Formate + 2,5-Diaminopyrimidine nucleoside triphosphate + H+ | cytosol | 3.5.4.16 | WP_003816279.1 | -
rxn03421_c0: 2,5-Diaminopyrimidine nucleoside triphosphate mutase | 2,5-Diaminopyrimidine nucleoside triphosphate <-> 2,5-Diamino-6-(5'-triphosphoryl-3',4'-trihydroxy-2'-oxopentyl)- amino-4-oxopyrimidine | cytosol | 3.5.4.16 | WP_003816279.1 | -
rxn03174_c0: 2-Amino-4-hydroxy-6-(erythro-1,2,3-trihydroxypropyl) dihydropteridine triphosphate hydrolase | 2,5-Diamino-6-(5'-triphosphoryl-3',4'-trihydroxy-2'-oxopentyl)- amino-4-oxopyrimidine -> 7,8-Dihydroneopterin 3'-triphosphate + H2O | cytosol | 3.5.4.16 | WP_003816279.1 or WP_053824963.1 | -
rxn03167_c0: 2-Amino-4-hydroxy-6-(erythro-1,2,3-trihydroxypropyl) dihydropteridine triphosphate phosphohydrolase (alkaline optimum) | 3 H2O + 7,8-Dihydroneopterin 3'-triphosphate -> 3 Phosphate + 3 H+ + Dihydroneopterin | cytosol | 3.1.3.1 | WP_053825255.1 | -
rxn02504_c0: 2-amino-4-hydroxy-6-(D-erythro-1,2,3-trihydroxypropyl)-7,8-dihydropteridine glycolaldehyde-lyase | Dihydroneopterin <-> Glycolaldehyde + 6-hydroxymethyl dihydropterin | cytosol | 4.1.2.25 | WP_053825170.1 | -
rxn02503_c0: ATP:2-amino-4-hydroxy-6-hydroxymethyl-7,8-dihydropteridine 6'-pyrophosphotransferase | ATP + 6-hydroxymethyl dihydropterin -> AMP + H+ + 2-Amino-4-hydroxy-6-hydroxymethyl-7-8-dihydropteridinediphosphate | cytosol | 2.7.6.3 | WP_053825170.1 | -